# Sulfur relay system - Streptomyces sp. VB1
KEGG pathway stvb04122
Organism: Streptomyces sp. VB1 (Prokaryotes > Bacteria > Actinomycetota > Streptomyces)
Derived from the reference map by orthology, which does not show that the pathway is active here.
Only part of this genome's gene assignments is listed here.
Class: Genetic Information Processing > Folding, sorting and degradation

Genes:
  mnmA (OH133_10650): tRNA-uridine 2-sulfurtransferase [K00566; EC 2.8.1.13]
  thiS (OH133_28935): sulfur carrier protein [K03154]
  moaC (OH133_22575): cyclic pyranopterin monophosphate synthase [K03637; EC 4.6.1.17]
  moaA (OH133_30355): GTP 3',8-cyclase [K03639; EC 4.1.99.22]
  OH133_24225: M67 family metallopeptidase [K21140; EC 3.13.1.6]
  moeZ (OH133_12445): sulfur-carrier protein adenylyltransferase/sulfurtransferase [K21147; EC 2.7.7.80, 2.7.7.-, 2.8.1.11, 2.8.1.-]
